Aromatic Compounds Degradation, B Ketoadipate pathway in an organism or community that the file does not name
Subsystem of NT5004 (franciscozorrilla/melanie_screen_GEMs), a genome-scale metabolic model of an organism or community that the file does not name. It holds 4 reactions and 1 gene.
The model file names no subsystems; reactions are grouped by the subsystem or pathway that their identifiers have in BiGG, VMH, KEGG or MetaCyc, so a group may be only a fragment of its pathway.

1. Protocatechuate 3 4 dioxygenase (PCADYOX), EC 1.13.11.3
   O2 + 3,4-Dihydroxybenzoate → 2 H+ + Cis,cis-Butadiene-1,2,4-tricarboxylate  (cytosol)

2. MUCCY kt (MUCCY_kt), EC 5.5.1.2
   H+ + Cis,cis-Butadiene-1,2,4-tricarboxylate → 4-Carboxymuconolactone  (cytosol)

3. 4CMLCL kt (4CMLCL_kt), EC 4.1.1.44
   H+ + 4-Carboxymuconolactone → CO2 + 5-Oxo-4,5-dihydrofuran-2-acetate  (cytosol)
   Genes: NZ_CP040530_1_3849

4. 3-oxoadipate enol-lactone hydrolase (OXOAEL), EC 3.1.1.24
   H2O + 5-Oxo-4,5-dihydrofuran-2-acetate → H+ + 3-Oxoadipate  (cytosol)